# Cardiolipin Biosynthesis CL(18:4(6Z,9Z,12Z,15Z)/22:5(4Z,7Z,10Z,13Z,16Z)/22:5(4Z,7Z,10Z,13Z,16Z)/16:0) (SMP0339922)

Organism: Mus musculus
Category: Metabolite Pathway / Metabolic

## Description
Cardiolipin (CL) is an important component of the inner mitochondrial membrane where it constitutes about 20% of the total lipid composition. It is essential for the optimal function of numerous enzymes that are involved in mitochondrial energy metabolism (Wikipedia). Cardiolipin biosynthesis occurs mainly in the mitochondria, but there also exists an alternative synthesis route for CDP-diacylglycerol that takes place in the endoplasmic reticulum. This second route may supplement this pathway. All membrane-localized enzymes are coloured dark green in the image. First, dihydroxyacetone phosphate (or glycerone phosphate) from glycolysis is used by the cytosolic enzyme glycerol-3-phosphate dehydrogenase [NAD(+)] to synthesize sn-glycerol 3-phosphate. Second, the mitochondrial outer membrane enzyme glycerol-3-phosphate acyltransferase esterifies an acyl-group to the sn-1 position of sn-glycerol 3-phosphate to form 1-acyl-sn-glycerol 3-phosphate (lysophosphatidic acid or LPA). Third, the enzyme 1-acyl-sn-glycerol-3-phosphate acyltransferase converts LPA into phosphatidic acid (PA or 1,2-diacyl-sn-glycerol 3-phosphate) by esterifying an acyl-group to the sn-2 position of the glycerol backbone. PA is then transferred to the inner mitochondrial membrane to continue cardiolipin synthesis. Fourth, magnesium-dependent phosphatidate cytidylyltransferase catalyzes the conversion of PA into CDP-diacylglycerol. Fifth, CDP-diacylglycerol--glycerol-3-phosphate 3-phosphatidyltransferase synthesizes phosphatidylglycerophosphate (PGP). Sixth, phosphatidylglycerophosphatase and protein-tyrosine phosphatase dephosphorylates PGP to form phosphatidylglycerol (PG). Last, cardiolipin synthase catalyzes the synthesis of cardiolipin by transferring a phosphatidyl group from a second CDP-diacylglycerol to PG. It requires a divalent metal cation cofactor.

## References
PMID 3027100, PMID 3755721, PMID 3015943, PMID 1721057, PMID 16682971, PMID 16141072